A KEGG organism pathway
Organism: Campylobacter subantarcticus LMG 24377 (Prokaryotes > Bacteria > Campylobacterota > Campylobacter)
Derived from the reference map by orthology, which does not show that the pathway is active here.

Reaction sequence 1 (genes listed for only part of it)
1) L-Aspartate => 4-Phospho-L-aspartate. ATP + L-Aspartate <=> ADP + 4-Phospho-L-aspartate (R00480, EC 2.7.2.4). Catalysed by aspartate kinase: lysC (CSUB8523_0802).
2) 4-Phospho-L-aspartate => L-Aspartate 4-semialdehyde. L-Aspartate 4-semialdehyde + Orthophosphate + NADP+ <=> 4-Phospho-L-aspartate + NADPH + H+ (R02291, EC 1.2.1.11). Catalysed by aspartate-semialdehyde dehydrogenase: asd (CSUB8523_0550).
3) L-Aspartate 4-semialdehyde => (2S,4S)-4-Hydroxy-2,3,4,5-tetrahydrodipicolinate. L-Aspartate 4-semialdehyde + Pyruvate <=> (2S,4S)-4-Hydroxy-2,3,4,5-tetrahydrodipicolinate + H2O (R10147, EC 4.3.3.7). Catalysed by 4-hydroxy-tetrahydrodipicolinate synthase: dapA (CSUB8523_0754).
4) (2S,4S)-4-Hydroxy-2,3,4,5-tetrahydrodipicolinate => 2,3,4,5-Tetrahydrodipicolinate. 2,3,4,5-Tetrahydrodipicolinate + NAD+ + H2O <=> (2S,4S)-4-Hydroxy-2,3,4,5-tetrahydrodipicolinate + NADH + H+ (R04198, EC 1.17.1.8). Catalysed by 4-hydroxy-tetrahydrodipicolinate reductase: dapB (CSUB8523_1696). Alternatively: 2,3,4,5-Tetrahydrodipicolinate + NADP+ + H2O <=> (2S,4S)-4-Hydroxy-2,3,4,5-tetrahydrodipicolinate + NADPH + H+ (R04199, EC 1.17.1.8). Catalysed by 4-hydroxy-tetrahydrodipicolinate reductase: dapB.
5) 2,3,4,5-Tetrahydrodipicolinate => N-Succinyl-2-L-amino-6-oxoheptanedioate. Succinyl-CoA + 2,3,4,5-Tetrahydrodipicolinate + H2O <=> CoA + N-Succinyl-2-L-amino-6-oxoheptanedioate (R04365, EC 2.3.1.117). Catalysed by 2,3,4,5-tetrahydropyridine-2,6-dicarboxylate N-succinyltransferase: dapD (CSUB8523_0252).
6) N-Succinyl-2-L-amino-6-oxoheptanedioate <=> N-Succinyl-LL-2,6-diaminoheptanedioate. Reaction R04475. No gene is listed for this step.
7) N-Succinyl-LL-2,6-diaminoheptanedioate => LL-2,6-Diaminoheptanedioate. N-Succinyl-LL-2,6-diaminoheptanedioate + H2O <=> Succinate + LL-2,6-Diaminoheptanedioate (R02734, EC 3.5.1.18). Catalysed by succinyl-diaminopimelate desuccinylase: dapE (CSUB8523_1423).
8) LL-2,6-Diaminoheptanedioate <=> meso-2,6-Diaminoheptanedioate (R02735, EC 5.1.1.7). Catalysed by diaminopimelate epimerase: dapF (CSUB8523_0058).
9) meso-2,6-Diaminoheptanedioate => L-Lysine. meso-2,6-Diaminoheptanedioate <=> L-Lysine + CO2 (R00451, EC 4.1.1.20). Catalysed by diaminopimelate decarboxylase: lysA (CSUB8523_1640).

Further reactions
  meso-2,6-Diaminoheptanedioate => UDP-N-acetylmuramoyl-L-alanyl-gamma-D-glutamyl-meso-2,6-diaminopimelate. ATP + UDP-N-acetylmuramoyl-L-alanyl-D-glutamate + meso-2,6-Diaminoheptanedioate <=> ADP + Orthophosphate + UDP-N-acetylmuramoyl-L-alanyl-gamma-D-glutamyl-meso-2,6-diaminopimelate (R02788, EC 6.3.2.13). Catalysed by UDP-N-acetylmuramoyl-L-alanyl-D-glutamate--2,6-diaminopimelate ligase: murE (CSUB8523_0117).
  UDP-N-acetylmuramoyl-L-alanyl-gamma-D-glutamyl-meso-2,6-diaminopimelate => UDP-N-acetylmuramoyl-L-alanyl-D-glutamyl-6-carboxy-L-lysyl-D-alanyl-D-alanine. ATP + UDP-N-acetylmuramoyl-L-alanyl-gamma-D-glutamyl-meso-2,6-diaminopimelate + D-Alanyl-D-alanine <=> ADP + Orthophosphate + UDP-N-acetylmuramoyl-L-alanyl-D-glutamyl-6-carboxy-L-lysyl-D-alanyl-D-alanine (R04617, EC 6.3.2.10). Catalysed by UDP-N-acetylmuramoyl-tripeptide--D-alanyl-D-alanine ligase: murF (CSUB8523_0765).
  L-Homoserine <=> L-Aspartate 4-semialdehyde. L-Homoserine + NAD+ <=> L-Aspartate 4-semialdehyde + NADH + H+ (R01773, EC 1.1.1.3). Catalysed by homoserine dehydrogenase: hom (CSUB8523_1701).
  L-Homoserine <=> L-Aspartate 4-semialdehyde. L-Homoserine + NADP+ <=> L-Aspartate 4-semialdehyde + NADPH + H+ (R01775, EC 1.1.1.3). Catalysed by homoserine dehydrogenase: hom.

The pathway described above: Lysine biosynthesis - Campylobacter subantarcticus LMG 24377
KEGG pathway csf00300
Class: Metabolism > Amino acid metabolism
